De Novo Triacylglycerol Biosynthesis TG(a-25:0/18:0/i-13:0) (SMP0107082, PW108123)

Organism: Rattus norvegicus
Category: Metabolic

Summary:
A triglyceride (TG, triacylglycerol, TAG, or triacylglyceride) is an ester derived from glycerol and three fatty acids. Triglycerides are the main constituents of body fat in humans and other animals, as well as vegetable fat. They are also present in the blood to enable the bidirectional transference of adipose fat and blood glucose from the liver, and are a major component of human skin oils (Wikipedia). De novo biosynthesis of triglycerides is also known as the phosphatidic acid pathway, and it is mainly associated with the liver and adipose tissue. All membrane-localized enzymes are coloured dark green in the image. First, dihydroxyacetone phosphate (or glycerone phosphate) from glycolysis is used by the cytosolic enzyme glycerol-3-phosphate dehydrogenase [NAD(+)] to synthesize sn-glycerol 3-phosphate. Second, the mitochondrial outer membrane enzyme glycerol-3-phosphate acyltransferase esterifies an acyl-group to the sn-1 position of sn-glycerol 3-phosphate to form 1-acyl-sn-glycerol 3-phosphate (lysophosphatidic acid or LPA). The next three steps are localized to the endoplasmic reticulum membrane. The enzyme 1-acyl-sn-glycerol-3-phosphate acyltransferase converts LPA into phosphatidic acid (1,2-diacyl-sn-glycerol 3-phosphate) by esterifying an acyl-group to the sn-2 position of the glycerol backbone. Next, magnesium-dependent phosphatidate phosphatase catalyzes the conversion of phosphatidic acid into diacylglycerol. Last, the enzyme diacylglycerol O-acyltransferase synthesizes triacylglycerol from diacylglycerol and a fatty acyl-CoA.

Reactions:
1. NADH + Dihydroxyacetone phosphate + Hydrogen Ion => NAD + Glycerol 3-phosphate; catalysed by Glycerol-3-phosphate dehydrogenase [NAD(+)], cytoplasmic (Gpd1l)
2. Anteisopentacosanoyl-CoA + Glycerol 3-phosphate => Coenzyme A + LPA(a-25:0/0:0); catalysed by Glycerol-3-phosphate acyltransferase 2, mitochondrial (Gpat2)
3. Transport: LPA(a-25:0/0:0) [Mitochondrial Outer Membrane] => LPA(a-25:0/0:0) [Endoplasmic Reticulum Membrane]
4. LPA(a-25:0/0:0) + Stearoyl-CoA => Coenzyme A + PA(a-25:0/18:0); catalysed by 1-acylglycerol-3-phosphate O-acyltransferase 1
5. Water + PA(a-25:0/18:0) => DG(a-25:0/18:0/0:0) + Phosphate; catalysed by Lipin 2
6. DG(a-25:0/18:0/0:0) + Isotridecanoyl-CoA => Coenzyme A + TG(a-25:0/18:0/i-13:0); catalysed by Diacylglycerol O-acyltransferase (Dgat1)

Linked pathways:
Glycolysis via Dihydroxyacetone phosphate

Proteins:
Glycerol-3-phosphate dehydrogenase [NAD(+)] (Gpd1l, D3ZAP9); Glycerol-3-phosphate acyltransferase 2, mitochondrial (Gpat2, D3ZI76); 1-acylglycerol-3-phosphate O-acyltransferase 1; Lipin 2; Diacylglycerol O-acyltransferase 1 (Dgat1, Q9ERM3)

Metabolites:
Anteisopentacosanoyl-CoA; Coenzyme A; DG(a-25:0/18:0/0:0); Dihydroxyacetone phosphate; Glycerol 3-phosphate; Hydrogen Ion; Isotridecanoyl-CoA; LPA(a-25:0/0:0); NAD; NADH; PA(a-25:0/18:0); Phosphate; Stearoyl-CoA; TG(a-25:0/18:0/i-13:0); Water